Cysteine metabolism in an organism or community that the file does not name
Subsystem of nanno_CCMP537_no_underscores (svooss/iSO1949_N_oceanica-GEM), a genome-scale metabolic model of an organism or community that the file does not name. It holds 14 reactions and 11 genes.

- H2O + L-Cystine -> Ammonium + Pyruvate + Thiocysteine in the H. cystathionine beta-lyase, cystine (EC 4.4.1.1, 4.4.1.8, 4.4.1.), encoded by evm.model.NODE_1340_length_17342_cov_42.998672.2. Closed in the default model.
- H+ + Hydrogen sulfide + Ammonium + Pyruvate -> L-Cysteine + H2O in the H. cystathionine beta-lyase (EC 4.4.1.1, 4.4.1.28, 4.4.1.8), encoded by evm.model.NODE_1340_length_17342_cov_42.998672.2.
- L-Cysteine + O2 -> 3-Sulfino-L-alanine + H+ in the H. cysteine dioxygenase (EC 1.13.11.20), encoded by NSV4U010890.m.29735.
- 3-Sulfino-L-alanine + 2-Oxoglutarate -> 3-Sulfinopyruvate + L-Glutamate in the H. aspartate aminotransferase, glutamate forming (EC 2.6.1.1), encoded by NSV4U004634.m.21771.
- 2-Oxoglutarate + L-Cysteate <-> 3-Sulfopyruvate + L-Glutamate in the H. aspartate aminotransferase, cysteate forming (EC 2.6.1.1), encoded by NSV4U004634.m.21771.
- L-Glutamate + Mercaptopyruvate -> 2-Oxoglutarate + L-Cysteine in the H. aspartate aminotransferase, cysteine forming, mitochondria (EC 2.6.1.1, 2.6.1.3), encoded by evm.model.NODE_2080_length_84521_cov_33.951492.8 or NSV4U004634.m.21771.
- ATP + L-Cysteine + tRNA(Cys) -> AMP + L-Cysteinyl-tRNA(Cys) + Diphosphate in the cytoplasm. cysteine---tRNA ligase, encoded by NSV4U003670.m.20309 or evm.model.NODE_667_length_19402_cov_26.640295.1.
- Acetyl-CoA + L-Serine -> O-Acetyl-L-serine + CoA in the H. serine O-acetyltransferase (EC 2.3.1.30), encoded by NSV4U013668.m.32209 or NSV4U008022.m.26378 or NSV4U007718.m.26000.
- O-Acetyl-L-serine + Hydrogen sulfide -> Acetate + L-Cysteine in the H. cysteine synthase (EC 2.5.1.47, 2.5.1.65), encoded by NSV4U009972.m.28749 or evm.model.NODE_16034_length_57654_cov_46.603600.9.
- O-Acetyl-L-serine + Reduced thioredoxin + Thiosulfate -> Acetate + L-Cysteine + H+ + HSO3 + Oxidized thioredoxin in the H. cysteine synthase, thioredoxin, no gene assigned.
- Acetyl-CoA + L-Serine -> O-Acetyl-L-serine + CoA in the mitochondrion. serine O-acetyltransferase, mitochondria (EC 2.3.1.30), encoded by NSV4U013668.m.32209 or NSV4U008022.m.26378 or NSV4U007718.m.26000.
- 2-Oxoglutarate + L-Cysteate <-> 3-Sulfopyruvate + L-Glutamate in the mitochondrion. aspartate aminotransferase, cysteate forming, mitochondria, encoded by evm.model.NODE_2080_length_84521_cov_33.951492.8 or NSV4U004634.m.21771.
- L-Glutamate + Mercaptopyruvate -> 2-Oxoglutarate + L-Cysteine in the mitochondrion. aspartate aminotransferase, cysteine forming (EC 2.6.1.1, 2.6.1.3), encoded by NSV4U004634.m.21771.
- 3-Sulfino-L-alanine + 2-Oxoglutarate -> 3-Sulfinopyruvate + L-Glutamate in the mitochondrion. aspartate aminotransferase, glutamate forming, mitochondria (EC 2.6.1.1), encoded by evm.model.NODE_2080_length_84521_cov_33.951492.8 or NSV4U004634.m.21771.